bin28.fa_assembly.RAST.mdl (vicru93/Community-scale-metabolic-modelling-in-AD): Glycine, serine and threonine metabolism
Organism: an organism or community that the file does not name
13 reactions and 26 genes.
The model file names no subsystems; reactions are grouped by the subsystem or pathway that their identifiers have in BiGG, VMH, KEGG or MetaCyc, so a group may be only a fragment of its pathway.

1. dihydrolipoylprotein:NAD+ oxidoreductase (rxn06493_c0), EC 1.8.1.4
   NAD + Dihydrolipolprotein <-> NADH + H+ + Lipoylprotein  (cytosol)
   Genes: bin28.fa_assembly.RAST.CDS.989 and bin28.fa_assembly.RAST.CDS.989_mRNA

2. glycine:lipoylprotein oxidoreductase (decarboxylating and acceptor-aminomethylating) (rxn06377_c0), EC 1.4.4.2
   Glycine + H+ + Lipoylprotein -> CO2 + S-Aminomethyldihydrolipoylprotein  (cytosol)
   Genes: (bin28.fa_assembly.RAST.CDS.1552 and bin28.fa_assembly.RAST.CDS.1552_mRNA) or (bin28.fa_assembly.RAST.CDS.1551 and bin28.fa_assembly.RAST.CDS.1551_mRNA)

3. ATP:(R)-glycerate 3-phosphotransferase (rxn01102_c0), EC 2.7.1.31
   ATP + Glycerate -> ADP + H+ + 3-Phosphoglycerate  (cytosol)
   Genes: bin28.fa_assembly.RAST.CDS.972 and bin28.fa_assembly.RAST.CDS.972_mRNA and bin28.fa_assembly.RAST.CDS.2113 and bin28.fa_assembly.RAST.CDS.1024 and bin28.fa_assembly.RAST.CDS.1024_mRNA and bin28.fa_assembly.RAST.CDS.2113_mRNA

4. 3-Phospho-D-glycerate:NAD+ 2-oxidoreductase (rxn01101_c0), EC 1.1.1.95
   NAD + 3-Phosphoglycerate <-> NADH + H+ + 3-Phosphonooxypyruvate  (cytosol)
   Genes: bin28.fa_assembly.RAST.CDS.954 and bin28.fa_assembly.RAST.CDS.954_mRNA

5. 3-Phosphoserine:2-oxoglutarate aminotransferase (rxn02914_c0), EC 2.6.1.52
   L-Glutamate + 3-Phosphonooxypyruvate -> 2-Oxoglutarate + phosphoserine  (cytosol)

6. O-phospho-L-serine phosphohydrolase (rxn00420_c0), EC 3.1.3.3
   H2O + phosphoserine -> Phosphate + L-Serine  (cytosol)
   Genes: bin28.fa_assembly.RAST.CDS.1579 and bin28.fa_assembly.RAST.CDS.1702 and bin28.fa_assembly.RAST.CDS.1702_mRNA and bin28.fa_assembly.RAST.CDS.1579_mRNA

7. L-Serine:glyoxylate aminotransferase (rxn00424_c0), EC 2.6.1.45
   Glyoxalate + L-Serine <-> Glycine + Hydroxypyruvate  (cytosol)
   Genes: bin28.fa_assembly.RAST.CDS.42_mRNA and bin28.fa_assembly.RAST.CDS.42 and bin28.fa_assembly.RAST.CDS.132_mRNA and bin28.fa_assembly.RAST.CDS.132

8. Acetyl-CoA:glycine C-acetyltransferase (rxn00274_c0), EC 2.3.1.29
   Acetyl-CoA + Glycine -> CoA + L-2-Amino-acetoacetate  (cytosol)
   Genes: bin28.fa_assembly.RAST.CDS.1483_mRNA and bin28.fa_assembly.RAST.CDS.1419_mRNA and bin28.fa_assembly.RAST.CDS.1483 and bin28.fa_assembly.RAST.CDS.1419

9. L-Threonine:NAD+ oxidoreductase (rxn01068_c0), EC 1.1.1.103
   NADH + H+ + L-2-Amino-acetoacetate -> NAD + L-Threonine  (cytosol)

10. L-threonine ammonia-lyase (2-oxobutanoate-forming) (rxn00737_c0), EC 4.3.1.19
   L-Threonine -> NH3 + 2-Oxobutyrate  (cytosol)

11. Succinyl-CoA:glycine C-succinyl-transferase(decarboxylating) (rxn00599_c0), EC 2.3.1.37
   Glycine + H+ + Succinyl-CoA -> CoA + CO2 + 5-Aminolevulinate  (cytosol)

12. ATP:L-aspartate 4-phosphotransferase (rxn00337_c0), EC 2.7.2.4
   ATP + L-Aspartate -> 4-Phospho-L-aspartate + ADP  (cytosol)

13. L-Aspartate-4-semialdehyde:NADP+ oxidoreductase (phosphorylating) (rxn01643_c0), EC 1.2.1.11
   NADPH + H+ + 4-Phospho-L-aspartate -> NADP + Phosphate + L-Aspartate4-semialdehyde  (cytosol)